C_scindens_ATCC35704 (cumbof/muODE): NAD de novo biosynthesis III
Organism: an organism or community that the file does not name
6 reactions and 3 genes.

- ATP + Nicotinamide ribonucleotide <=> PPi + NAD in the cytosol. ATP:nicotinamide-nucleotide adenylyltransferase (EC 2.7.7.18), no gene assigned.
- Iminoaspartate + Glycerone-phosphate => 2 H2O + Phosphate + Quinolinate in the cytosol. glycerone phosphate:iminosuccinate alkyltransferase (cyclizing) (EC 2.5.1.72), encoded by CP036170_1_179.
- H+ + PRPP + Quinolinate => PPi + CO2 + Nicotinate ribonucleotide in the cytosol. Nicotinate-nucleotide:pyrophosphate phosphoribosyltransferase (carboxylating) (EC 2.4.2.19), encoded by CP036170_1_177.
- ATP + Nicotinate ribonucleotide <=> PPi + Deamido-NAD in the cytosol. ATP:nicotinamide-nucleotide adenylyltransferase (EC 2.7.7.18), no gene assigned.
- NH3 + ATP + Deamido-NAD => PPi + 2 H+ + NAD + AMP in the cytosol. deamido-NAD+:ammonia ligase (AMP-forming) (EC 6.3.5.1), encoded by CP036170_1_3320.
- H2O + ATP + L-Glutamine + Deamido-NAD => PPi + 2 H+ + NAD + AMP + L-Glutamate in the cytosol. Deamido-NAD+:L-glutamine amido-ligase (AMP-forming) (EC 6.3.5.1), encoded by CP036170_1_3320.

Genes: CP036170_1_3320, CP036170_1_177, CP036170_1_179